Glycine and Serine Metabolism in Peptoniphilus lacrimalis DSM 7455
Subsystem of EMBL GEMs Peptoniphilus lacrimalis DSM 7455, a genome-scale metabolic model of Peptoniphilus lacrimalis DSM 7455. It holds 6 reactions and 6 genes.
The model file names no subsystems; reactions are grouped by the subsystem or pathway that their identifiers have in BiGG, VMH, KEGG or MetaCyc, so a group may be only a fragment of its pathway.

- 3-Phospho-D-glycerate + NAD+ -> 3-Phosphohydroxypyruvate + H+ + NADH in the cytosol. Phosphoglycerate dehydrogenase (EC 1.1.1.95), encoded by WP_019035042.1.
- 3-Phosphohydroxypyruvate + L-Glutamate -> 2-Oxoglutarate + O-Phospho-L-serine in the cytosol. Phosphoserine transaminase (EC 2.6.1.52), no gene assigned.
- H2O + O-Phospho-L-serine -> Phosphate + L-Serine in the cytosol. Phosphoserine phosphatase (L-serine) (EC 3.1.3.3), encoded by WP_019034143.1 or WP_019035310.1.
- L-Serine + 5,6,7,8-Tetrahydrofolate <-> Glycine + H2O + 5,10-Methylenetetrahydrofolate in the cytosol. Glycine hydroxymethyltransferase, reversible (EC 2.1.2.1), encoded by WP_019034578.1.
- L-Serine -> Ammonium + Pyruvate in the cytosol. L-serine deaminase (EC 4.3.1.19), encoded by WP_019034110.1 and WP_019034111.1.
- NAD+ + L-Threonine -> L-2-Amino-3-oxobutanoate + H+ + NADH in the cytosol. L-threonine dehydrogenase (EC 1.1.1.103), no gene assigned.

Genes: WP_019034578.1, WP_019035042.1, WP_019034143.1, WP_019035310.1, WP_019034110.1, WP_019034111.1